Methylglyoxal Metabolism in Anaerofustis stercorihominis DSM 17244
Subsystem of EMBL GEMs Anaerofustis stercorihominis DSM 17244, a genome-scale metabolic model of Anaerofustis stercorihominis DSM 17244. It holds 4 reactions and 3 genes.
The model file names no subsystems; reactions are grouped by the subsystem or pathway that their identifiers have in BiGG, VMH, KEGG or MetaCyc, so a group may be only a fragment of its pathway.

reaction | equation | compartment | EC | gene rule | PMID
MGSA: Methylglyoxal synthase | Dihydroxyacetone phosphate => Methylglyoxal + Phosphate | cytosol | 4.2.3.3 | none (spontaneous) | -
ALR2: Aldose reductase (methylglyoxal) | H+ + Methylglyoxal + NADPH => Acetol + NADP+ | cytosol | 1.1.1.- | ANASTE_RS04930 [WP_007049870_1] | -
LGTHL: Lactoylglutathione lyase | Reduced glutathione + Methylglyoxal => (R)-S-Lactoylglutathione | cytosol | 4.4.1.5 | ANASTE_RS10780 [WP_007051053_1] | -
GLYOX: Hydroxyacylglutathione hydrolase | H2O + (R)-S-Lactoylglutathione => Reduced glutathione + H+ + D-Lactate | cytosol | 3.1.2.6 | ANASTE_RS10585 [WP_007051019_1] | -